Metabolic pathways - Mycolicibacterium smegmatis MC2 155 (part 5 of 7)
KEGG pathway msm01100
Organism: Mycolicibacterium smegmatis MC2 155 (Prokaryotes > Bacteria > Actinomycetota > Mycolicibacterium)
Genes are placed on KEGG's reference pathway by orthology. The organism may not use every step.

Further reactions
* L-Homocysteine <=> L-Methionine. 5-Methyltetrahydropteroyltri-L-glutamate + L-Homocysteine <=> Tetrahydropteroyltri-L-glutamate + L-Methionine (R04405, EC 2.1.1.14). Catalysed by 5-methyltetrahydropteroyltriglutamate--homocysteine methyltransferase: metE (MSMEG_6638).
* 5-Carboxy-2-pentenoyl-CoA <=> (3S)-3-Hydroxyadipyl-CoA. 5-Carboxy-2-pentenoyl-CoA + H2O <=> (3S)-3-Hydroxyadipyl-CoA (R06942, EC 4.2.1.17). Catalysed by enoyl-CoA hydratase: MSMEG_1048, MSMEG_2328, MSMEG_3139, MSMEG_4709, MSMEG_5277; 3-hydroxyacyl-CoA dehydrogenase / enoyl-CoA hydratase / 3-hydroxybutyryl-CoA epimerase: MSMEG_5720.
* (3S)-3-Hydroxyadipyl-CoA <=> 3-Oxoadipyl-CoA. (3S)-3-Hydroxyadipyl-CoA + NAD+ <=> 3-Oxoadipyl-CoA + NADH + H+ (R06941, EC 1.1.1.157, 1.1.1.35). Catalysed by 3-hydroxybutyryl-CoA dehydrogenase: MSMEG_0912, MSMEG_4110, MSMEG_4115, MSMEG_4116, MSMEG_6791; 3-hydroxyacyl-CoA dehydrogenase / enoyl-CoA hydratase / 3-hydroxybutyryl-CoA epimerase: MSMEG_5720.
* 3-Oxoadipyl-CoA <=> Succinyl-CoA. Succinyl-CoA + Acetyl-CoA <=> CoA + 3-Oxoadipyl-CoA (R00829, EC 2.3.1.16). Catalysed by acetyl-CoA acyltransferase: MSMEG_3012, MSMEG_4833, MSMEG_5199.
* Pyruvate <=> L-Alanine. L-Alanine + 2-Oxoglutarate <=> Pyruvate + L-Glutamate (R00258, EC 2.6.1.2). Catalysed by alanine-synthesizing transaminase: MSMEG_0688.
* (6Z,9Z,12Z,15Z,18Z,21Z)-Tetracosahexaenoyl-CoA => (2E,6Z,9Z,12Z,15Z,18Z,21Z)-Tetracosaheptaenoyl-CoA. (6Z,9Z,12Z,15Z,18Z,21Z)-Tetracosahexaenoyl-CoA + Oxygen <=> (2E,6Z,9Z,12Z,15Z,18Z,21Z)-Tetracosaheptaenoyl-CoA + Hydrogen peroxide (R07934, EC 1.3.3.6). Catalysed by acyl-CoA oxidase: MSMEG_4474.
* (6Z,9Z,12Z,15Z,18Z)-Tetracosapentaenoyl-CoA => (2E,6Z,9Z,12Z,15Z,18Z)-Tetracosahexaenoyl-CoA. (6Z,9Z,12Z,15Z,18Z)-Tetracosapentaenoyl-CoA + Oxygen <=> (2E,6Z,9Z,12Z,15Z,18Z)-Tetracosahexaenoyl-CoA + Hydrogen peroxide (R07950, EC 1.3.3.6). Catalysed by acyl-CoA oxidase: MSMEG_4474.
* N-Acetyl-L-citrulline <=> L-Citrulline. N-Acetyl-L-citrulline + H2O <=> Acetate + L-Citrulline (R09107, EC 3.5.1.16). Catalysed by acetylornithine deacetylase: MSMEG_2491, MSMEG_3397.
* Indoleglycerol phosphate <=> Indole. Indoleglycerol phosphate <=> Indole + D-Glyceraldehyde 3-phosphate (R02340, EC 4.2.1.20). Catalysed by tryptophan synthase alpha chain: trpA; tryptophan synthase beta chain: trpB.
* D-4'-Phosphopantothenate <=> (R)-4'-Phosphopantothenoyl-L-cysteine. CTP + D-4'-Phosphopantothenate + L-Cysteine <=> CMP + Diphosphate + (R)-4'-Phosphopantothenoyl-L-cysteine (R04231, EC 6.3.2.5). Catalysed by phosphopantothenoylcysteine decarboxylase / phosphopantothenate---cysteine ligase: coaBC (MSMEG_3054).
* (R)-4'-Phosphopantothenoyl-L-cysteine <=> Pantetheine 4'-phosphate. (R)-4'-Phosphopantothenoyl-L-cysteine <=> Pantetheine 4'-phosphate + CO2 (R03269, EC 4.1.1.36). Catalysed by phosphopantothenoylcysteine decarboxylase / phosphopantothenate---cysteine ligase: coaBC.
* Pantetheine 4'-phosphate <=> Dephospho-CoA. ATP + Pantetheine 4'-phosphate <=> Diphosphate + Dephospho-CoA (R03035, EC 2.7.7.3). Catalysed by pantetheine-phosphate adenylyltransferase: coaD (MSMEG_2414).
* Acetate <=> Acetyl-CoA. ATP + Acetate + CoA <=> AMP + Diphosphate + Acetyl-CoA (R00235, EC 6.2.1.1). Catalysed by acetyl-CoA synthetase: MSMEG_0718, MSMEG_3986, MSMEG_5650, MSMEG_6179.
* L-Gulonate <=> L-Gulono-1,4-lactone. L-Gulono-1,4-lactone + H2O <=> L-Gulonate (R02933, EC 3.1.1.17). Catalysed by gluconolactonase: MSMEG_1274.
* Pyridoxine phosphate <=> Pyridoxal phosphate. Pyridoxine phosphate + Oxygen <=> Hydrogen peroxide + Pyridoxal phosphate (R00278, EC 1.4.3.5). Catalysed by pyridoxamine 5'-phosphate oxidase: pdxH (MSMEG_5675).
* IMP <=> Inosine. IMP + H2O <=> Inosine + Orthophosphate (R01126, EC 3.1.3.5). Catalysed by 5'/3'-nucleotidase: surE (MSMEG_6820).
* AMP <=> Adenosine. AMP + H2O <=> Adenosine + Orthophosphate (R00183, EC 3.1.3.5). Catalysed by 5'/3'-nucleotidase: surE.
* Adenosine <=> Inosine. Adenosine + H2O <=> Inosine + Ammonia (R01560, EC 3.5.4.4). Catalysed by adenosine deaminase: add (MSMEG_1676).
* Thiamin monophosphate <=> Thiamine. Thiamin monophosphate + H2O <=> Thiamine + Orthophosphate (R02135, EC 3.1.3.1, 3.1.3.100). Catalysed by alkaline phosphatase: MSMEG_1012, MSMEG_2292; ribosome biogenesis GTPase / thiamine phosphate phosphatase: MSMEG_1889.
* 2-trans,6-trans-Farnesal <=> Farnesoic acid. 2-trans,6-trans-Farnesal + NAD+ + H2O <=> Farnesoic acid + NADH + H+ (R08146, EC 1.2.1.3). Catalysed by aldehyde dehydrogenase (NAD+): MSMEG_0309, MSMEG_0455, MSMEG_2238, MSMEG_2552, MSMEG_2881, MSMEG_3387, MSMEG_4799, MSMEG_5859.
* Carbamoyl phosphate <=> N-Carbamoyl-L-aspartate. Carbamoyl phosphate + L-Aspartate <=> Orthophosphate + N-Carbamoyl-L-aspartate (R01397, EC 2.1.3.2). Catalysed by aspartate carbamoyltransferase catalytic subunit: pyrB (MSMEG_3043).
* (S)-Dihydroorotate <=> Orotate. (S)-Dihydroorotate + Quinone <=> Orotate + Hydroquinone (R01868, EC 1.3.5.2). Catalysed by dihydroorotate dehydrogenase: pyrD (MSMEG_4198).
* Orotidine 5'-phosphate <=> UMP. Orotidine 5'-phosphate <=> UMP + CO2 (R00965, EC 4.1.1.23). Catalysed by orotidine-5'-phosphate decarboxylase: pyrF (MSMEG_3048).
* (2S)-Lactyl-2-diphospho-5'-guanosine + 7,8-Didemethyl-8-hydroxy-5-deazariboflavin <=> Coenzyme F420-0. 7,8-Didemethyl-8-hydroxy-5-deazariboflavin + (2S)-Lactyl-2-diphospho-5'-guanosine <=> Coenzyme F420-0 + GMP (R09398, EC 2.7.8.28). Catalysed by LPPG:FO 2-phospho-L-lactate transferase: cofD (MSMEG_1830).
* Allantoate <=> Urea. Allantoate + H2O <=> (S)-Ureidoglycolate + Urea (R02422, EC 3.5.3.4). Catalysed by allantoicase: alc (MSMEG_5727).
* Maleic acid <=> Fumarate (R01087, EC 5.2.1.1). Catalysed by maleate isomerase: MSMEG_1319, MSMEG_2495, MSMEG_3993, MSMEG_4610.
* L-Threonine <=> 2-Oxobutanoate. L-Threonine <=> 2-Oxobutanoate + Ammonia (R00996, EC 4.3.1.19). Catalysed by threonine dehydratase: ilvA (MSMEG_3183), MSMEG_3532.
* S-Adenosyl-L-homocysteine <=> S-Ribosyl-L-homocysteine. S-Adenosyl-L-homocysteine + H2O <=> S-Ribosyl-L-homocysteine + Adenine (R00194, EC 3.2.2.9). Catalysed by adenosylhomocysteine nucleosidase: mtnN.
* L-Serine <=> O-Acetyl-L-serine. L-Serine + Acetyl-CoA <=> O-Acetyl-L-serine + CoA (R00586, EC 2.3.1.30). Catalysed by serine O-acetyltransferase: cysE (MSMEG_5947).
* dUMP <=> dTMP. dUMP + 5,10-Methylenetetrahydrofolate <=> Dihydrofolate + dTMP (R02101, EC 2.1.1.45). Catalysed by thymidylate synthase: thyA (MSMEG_2670).
* dUMP <=> dTMP. 5,10-Methylenetetrahydrofolate + dUMP + NADPH + H+ <=> Tetrahydrofolate + dTMP + NADP+ (R06613, EC 2.1.1.148). Catalysed by thymidylate synthase (FAD): thyX (MSMEG_2683).
* Sedoheptulose 7-phosphate <=> D-glycero-beta-D-manno-Heptose 7-phosphate (R05645, EC 5.3.1.28). Catalysed by D-sedoheptulose 7-phosphate isomerase: gmhA (MSMEG_2706).
* L-Tyrosine <=> 3-(4-Hydroxyphenyl)pyruvate. L-Tyrosine + 2-Oxoglutarate <=> 3-(4-Hydroxyphenyl)pyruvate + L-Glutamate (R00734, EC 2.6.1.9). Catalysed by histidinol-phosphate aminotransferase: MSMEG_1491, hisC.
* Homogentisate <=> 4-Maleylacetoacetate. Homogentisate + Oxygen <=> 4-Maleylacetoacetate (R02519, EC 1.13.11.5). Catalysed by homogentisate 1,2-dioxygenase: hmgA (MSMEG_2075).
* Propanoyl-CoA <=> Propenoyl-CoA. Propanoyl-CoA + Oxygen <=> Propenoyl-CoA + Hydrogen peroxide (R12356, EC 1.3.3.6). Catalysed by acyl-CoA oxidase: MSMEG_4474.
* 3-Oxopropanoate <=> Acetyl-CoA. 3-Oxopropanoate + CoA + NAD+ <=> Acetyl-CoA + CO2 + NADH + H+ (R00705, EC 1.2.1.18, 1.2.1.27). Catalysed by malonate-semialdehyde dehydrogenase (acetylating) / methylmalonate-semialdehyde dehydrogenase: mmsA (MSMEG_1498), mmsA (MSMEG_2449).
* 3-Oxopropanoate <=> Acetyl-CoA. 3-Oxopropanoate + CoA + NADP+ <=> Acetyl-CoA + CO2 + NADPH + H+ (R00706, EC 1.2.1.18). Catalysed by malonate-semialdehyde dehydrogenase (acetylating) / methylmalonate-semialdehyde dehydrogenase: mmsA.
* Pantothenate <=> D-4'-Phosphopantothenate. ATP + Pantothenate <=> ADP + D-4'-Phosphopantothenate (R03018, EC 2.7.1.33). Catalysed by type I pantothenate kinase: coaA (MSMEG_5252).
* Acetoacetate <=> (R)-3-Hydroxybutanoate. (R)-3-Hydroxybutanoate + NAD+ <=> Acetoacetate + NADH + H+ (R01361, EC 1.1.1.30). Catalysed by 3-hydroxybutyrate dehydrogenase: MSMEG_6026.
* L-Serine <=> Pyruvate. L-Serine <=> Pyruvate + Ammonia (R00220, EC 4.3.1.17, 4.3.1.19). Catalysed by L-serine dehydratase: sdaA (MSMEG_3440); threonine dehydratase: ilvA, MSMEG_3532.
* 3-Aminopropanal <=> beta-Alanine. 3-Aminopropanal + NAD+ + H2O <=> beta-Alanine + NADH + H+ (R00904, EC 1.2.1.3). Catalysed by aldehyde dehydrogenase (NAD+): MSMEG_0309, MSMEG_0455, MSMEG_2238, MSMEG_2552, MSMEG_2881, MSMEG_3387, MSMEG_4799, MSMEG_5859.
* 8-Amino-7-(carboxyamino)nonanoate <=> Dethiobiotin. 8-Amino-7-(carboxyamino)nonanoate + ATP <=> Dethiobiotin + ADP + Orthophosphate (R12934, EC 6.3.3.3). Catalysed by dethiobiotin synthetase: bioD.
* Agmatine <=> Putrescine. Agmatine + H2O <=> Putrescine + Urea (R01157, EC 3.5.3.11). Catalysed by agmatinase: speB (MSMEG_3535).
* sn-Glycerol 3-phosphate <=> 1-Acyl-sn-glycerol 3-phosphate. sn-Glycerol 3-phosphate + Acyl-CoA <=> 1-Acyl-sn-glycerol 3-phosphate + CoA (R00851, EC 2.3.1.15). Catalysed by glycerol-3-phosphate O-acyltransferase: MSMEG_4703.
* 1-Acyl-sn-glycerol 3-phosphate <=> Phosphatidate. Phosphatidate + CoA <=> 1-Acyl-sn-glycerol 3-phosphate + Acyl-CoA (R02241, EC 2.3.1.51). Catalysed by 1-acyl-sn-glycerol-3-phosphate acyltransferase: MSMEG_4248.
* 1,2-Diacyl-sn-glycerol <=> Triacylglycerol. Triacylglycerol + CoA <=> 1,2-Diacyl-sn-glycerol + Acyl-CoA (R02251, EC 2.3.1.20). Catalysed by wax synthase / diacylglycerol O-acyltransferase: MSMEG_0290, MSMEG_1882, MSMEG_3933, MSMEG_3948, MSMEG_4297, MSMEG_4705, MSMEG_5242, MSMEG_6322; diacylglycerol O-acyltransferase / trehalose O-mycolyltransferase / mycolyltransferase Ag85: MSMEG_2078, MSMEG_3580, MSMEG_6398, MSMEG_6399, MSMEG_6583.
* 2,5-Dioxopentanoate <=> 2-Oxoglutarate. 2,5-Dioxopentanoate + NADP+ + H2O <=> 2-Oxoglutarate + NADPH + H+ (R00264, EC 1.2.1.3). Catalysed by aldehyde dehydrogenase (NAD+): MSMEG_0309, MSMEG_0455, MSMEG_2238, MSMEG_2552, MSMEG_2881, MSMEG_3387, MSMEG_4799, MSMEG_5859.
* GMP <=> Guanosine. GMP + H2O <=> Guanosine + Orthophosphate (R01227, EC 3.1.3.5). Catalysed by 5'/3'-nucleotidase: surE.
* Sedoheptulose 7-phosphate <=> D-glycero-alpha-D-manno-Heptose 7-phosphate (R09769, EC 5.3.1.28). Catalysed by D-sedoheptulose 7-phosphate isomerase: gmhA.
* Phenylpyruvate <=> L-Phenylalanine. L-Phenylalanine + 2-Oxoglutarate <=> Phenylpyruvate + L-Glutamate (R00694, EC 2.6.1.9). Catalysed by histidinol-phosphate aminotransferase: MSMEG_1491, hisC.
* 1-Acylglycerol <=> Glycerol. 1-Acylglycerol + H2O <=> Glycerol + Fatty acid (R01351, EC 3.1.1.23). Catalysed by acylglycerol lipase: MSMEG_0220.
* L-Glutamate 5-semialdehyde <=> L-Glutamate. L-Glutamate 5-semialdehyde + NADP+ + H2O <=> L-Glutamate + NADPH + H+ (R13148, EC 1.2.1.88). Catalysed by 1-pyrroline-5-carboxylate dehydrogenase: pruA (MSMEG_5119).
* Starch <=> D-Glucose 1-phosphate. Starch + Orthophosphate <=> Amylose + D-Glucose 1-phosphate (R02111, EC 2.4.1.1). Catalysed by 4-alpha-glucanotransferase: malQ (MSMEG_3673).
* D-Glucose 1-phosphate <=> D-Glucose 6-phosphate (R08639, EC 5.4.2.2). Catalysed by phosphoglucomutase: pgm.
* UDP-alpha-D-galactose <=> UDP-alpha-D-galactofuranose (R00505, EC 5.4.99.9). Catalysed by UDP-galactopyranose mutase: glf (MSMEG_6404).
* Hexadecanoic acid <=> Palmitoyl-CoA. ATP + Hexadecanoic acid + CoA <=> AMP + Palmitoyl-CoA + Diphosphate (R01280, EC 6.2.1.3). Catalysed by long-chain-fatty-acid---CoA ligase: MSMEG_4254.
* Ubiquinone + NADH + H+ => Ubiquinol + NAD+. Ubiquinone + NADH + H+ + 4 H+ <=> Ubiquinol + NAD+ + 4 H+ (R11945, EC 7.1.1.2). Catalysed by NADH-quinone oxidoreductase subunit A: nuoA (MSMEG_2063); NADH-quinone oxidoreductase subunit B: nuoB (MSMEG_2062); NADH-quinone oxidoreductase subunit D: nuoD (MSMEG_2060); NADH-quinone oxidoreductase subunit F: nuoF (MSMEG_2058); NADH-quinone oxidoreductase subunit G: nuoG (MSMEG_2057); NADH-quinone oxidoreductase subunit H: nuoH (MSMEG_2056); NADH-quinone oxidoreductase subunit I: nuoI (MSMEG_2055); NADH-quinone oxidoreductase subunit K: nuoK (MSMEG_2053); NADH-quinone oxidoreductase subunit L: nuoL (MSMEG_2052); NADH-quinone oxidoreductase subunit M: nuoM (MSMEG_2051); NADH-quinone oxidoreductase subunit N: nuoN (MSMEG_2050).
* 2-Oxoadipate <=> Glutaryl-CoA. 2-Oxoadipate + CoA + NAD+ <=> Glutaryl-CoA + CO2 + NADH + H+ (R01933, EC 1.2.1.-). Catalysed by dihydrolipoyl dehydrogenase: lpdA.
* Malonyl-[acyl-carrier protein] + Hexadecanoyl-[acp] <=> 3-Oxostearoyl-[acp]. Hexadecanoyl-[acp] + Malonyl-[acyl-carrier protein] <=> 3-Oxostearoyl-[acp] + Acyl-carrier protein + CO2 (R07762, EC 2.3.1.179, 2.3.1.-). Catalysed by 3-oxoacyl-[acyl-carrier-protein] synthase II: MSMEG_1204; fatty acid synthase, bacteria type: MSMEG_4757.
* 3-Oxostearoyl-[acp] <=> (3R)-3-Hydroxyoctadecanoyl-[acyl-carrier protein]. 3-Oxostearoyl-[acp] + NADPH + H+ <=> (3R)-3-Hydroxyoctadecanoyl-[acyl-carrier protein] + NADP+ (R07763, EC 1.1.1.100, 2.3.1.-). Catalysed by 3-oxoacyl-[acyl-carrier protein] reductase: MSMEG_0269, MSMEG_0372, MSMEG_0715, MSMEG_0779, MSMEG_1157, MSMEG_2029, fabG, MSMEG_2536, MSMEG_3823, MSMEG_4055, MSMEG_4163, MSMEG_4169, MSMEG_4351, MSMEG_4835, MSMEG_4850, MSMEG_5300; fatty acid synthase, bacteria type: MSMEG_4757.
* (3R)-3-Hydroxyoctadecanoyl-[acyl-carrier protein] <=> (2E)-Octadecenoyl-[acp]. (3R)-3-Hydroxyoctadecanoyl-[acyl-carrier protein] <=> (2E)-Octadecenoyl-[acp] + H2O (R07764, EC 2.3.1.-). Catalysed by fatty acid synthase, bacteria type: MSMEG_4757.
* (2E)-Octadecenoyl-[acp] <=> Octadecanoyl-[acyl-carrier protein]. (2E)-Octadecenoyl-[acp] + NADH + H+ <=> Octadecanoyl-[acyl-carrier protein] + NAD+ (R07765, EC 2.3.1.-). Catalysed by fatty acid synthase, bacteria type: MSMEG_4757.
* Retinol <=> Retinal. Retinol + NAD+ <=> Retinal + NADH + H+ (R02124, EC 1.1.1.1). Catalysed by alcohol dehydrogenase: MSMEG_2048; S-(hydroxymethyl)glutathione dehydrogenase / alcohol dehydrogenase: MSMEG_0217, MSMEG_5866; alcohol dehydrogenase, propanol-preferring: MSMEG_3615, MSMEG_3915, MSMEG_6833.
* CoA <=> Acyl-carrier protein. CoA + Apo-[acyl-carrier protein] <=> Adenosine 3',5'-bisphosphate + Acyl-carrier protein (R01625, EC 2.7.8.7). Catalysed by holo-[acyl-carrier protein] synthase: acpS (MSMEG_4756).
* Hexadecanoyl-[acp] <=> Hexadecenoyl-[acyl-carrier protein]. Hexadecanoyl-[acp] + 2 Reduced ferredoxin + Oxygen + 2 H+ <=> Hexadecenoyl-[acyl-carrier protein] + 2 Oxidized ferredoxin + 2 H2O (R08161, EC 1.14.19.2). Catalysed by acyl-[acyl-carrier protein] desaturase: MSMEG_5773; acyl-[acyl-carrier protein] desaturase: MSMEG_5248.
* Hexadecanoyl-[acp] <=> Palmitoyl-CoA. Hexadecanoyl-[acp] + CoA <=> Palmitoyl-CoA + Acyl-carrier protein (R10700, EC 2.3.1.-). Catalysed by fatty acid synthase, bacteria type: MSMEG_4757.
* Acetoacetyl-CoA <=> Acetoacetate. Succinyl-CoA + Acetoacetate <=> Succinate + Acetoacetyl-CoA (R00410, EC 2.8.3.5). Catalysed by 3-oxoacid CoA-transferase subunit A: MSMEG_1898; 3-oxoacid CoA-transferase subunit B: MSMEG_1899.
* Acetoacetyl-CoA <=> Acetoacetate. ATP + Acetoacetate + CoA <=> AMP + Diphosphate + Acetoacetyl-CoA (R01357, EC 6.2.1.16). Catalysed by acetoacetyl-CoA synthetase: MSMEG_6024.
* Acetoacetyl-CoA <=> (S)-3-Hydroxybutanoyl-CoA. (S)-3-Hydroxybutanoyl-CoA + NADP+ <=> Acetoacetyl-CoA + NADPH + H+ (R01976, EC 1.1.1.157). Catalysed by 3-hydroxybutyryl-CoA dehydrogenase: MSMEG_0912, MSMEG_4110, MSMEG_4115, MSMEG_4116, MSMEG_6791.
* (S)-3-Hydroxybutanoyl-CoA <=> (R)-3-Hydroxybutanoyl-CoA (R03276, EC 5.1.2.3). Catalysed by 3-hydroxyacyl-CoA dehydrogenase / enoyl-CoA hydratase / 3-hydroxybutyryl-CoA epimerase: MSMEG_5720.
* 3-Oxopropanoate <=> beta-Alanine. beta-Alanine + 2-Oxoglutarate <=> 3-Oxopropanoate + L-Glutamate (R00908, EC 2.6.1.19, 2.6.1.55). Catalysed by 4-aminobutyrate aminotransferase: MSMEG_2487; 4-aminobutyrate aminotransferase / (S)-3-amino-2-methylpropionate transaminase / 5-aminovalerate transaminase: gabT; taurine---2-oxoglutarate transaminase: MSMEG_2450.
* Propanoyl-CoA <=> Propanoyl phosphate. Propanoyl-CoA + Orthophosphate <=> Propanoyl phosphate + CoA (R00921, EC 2.3.1.8). Catalysed by phosphate acetyltransferase: pta.
* Propanoyl-CoA <=> 2-Methylacetoacetyl-CoA. Propanoyl-CoA + Acetyl-CoA <=> CoA + 2-Methylacetoacetyl-CoA (R00927, EC 2.3.1.16). Catalysed by acetyl-CoA acyltransferase: MSMEG_3012, MSMEG_4833, MSMEG_5199.
* Propanoyl-CoA <=> Enzyme N6-(S-propyldihydrolipoyl)lysine. Propanoyl-CoA + Enzyme N6-(dihydrolipoyl)lysine <=> CoA + Enzyme N6-(S-propyldihydrolipoyl)lysine (R10998, EC 2.3.1.168). Catalysed by 2-oxoisovalerate dehydrogenase E2 component (dihydrolipoyl transacylase): MSMEG_4710.
* 2-Chloro-3-oxoadipate <=> 2,5-Dichloro-4-oxohex-2-enedioate. 2,5-Dichloro-4-oxohex-2-enedioate + 2 NADH + 2 H+ <=> 2-Chloro-3-oxoadipate + Hydrochloric acid + 2 NAD+ (R06848, EC 1.3.1.32). Catalysed by maleylacetate reductase: MSMEG_6712.
* 2,5-Dichloro-4-oxohex-2-enedioate <=> 2,5-Dichloro-carboxymethylenebut-2-en-4-olide. 2,5-Dichloro-carboxymethylenebut-2-en-4-olide + H2O <=> 2,5-Dichloro-4-oxohex-2-enedioate (R06835, EC 3.1.1.45). Catalysed by carboxymethylenebutenolidase: MSMEG_2444.
* Fumarate <=> L-Aspartate. L-Aspartate <=> Fumarate + Ammonia (R00490, EC 4.3.1.1). Catalysed by aspartate ammonia-lyase: aspA (MSMEG_1677).
* L-Glutamate <=> L-Glutamine. L-Glutamine + H2O <=> L-Glutamate + Ammonia (R00256, EC 3.5.1.2, 6.3.5.5). Catalysed by glutaminase: MSMEG_3818; carbamoyl-phosphate synthase large subunit: carB; carbamoyl-phosphate synthase small subunit: carA; phosphoribosylformylglycinamidine synthase subunit PurQ / glutaminase: purQ.
* L-Glutamate <=> D-Glutamate (R00260, EC 5.1.1.3). Catalysed by glutamate racemase: murI (MSMEG_4903).
* 2-Oxoglutarate <=> L-Glutamate. 2 L-Glutamate + NADP+ <=> L-Glutamine + 2-Oxoglutarate + NADPH + H+ (R00114, EC 1.4.1.13). Catalysed by glutamate synthase (NADPH) large chain: MSMEG_3225, MSMEG_6459; glutamate synthase (NADPH) small chain: MSMEG_3226, MSMEG_6458.
* L-Glutamate <=> (S)-1-Pyrroline-5-carboxylate. (S)-1-Pyrroline-5-carboxylate + NAD+ + 2 H2O <=> L-Glutamate + NADH + H+ (R00707, EC 1.2.1.88). Catalysed by 1-pyrroline-5-carboxylate dehydrogenase: pruA.
* 2-Oxoglutarate <=> L-Glutamate. L-Glutamate + NAD+ + H2O <=> 2-Oxoglutarate + Ammonia + NADH + H+ (R00243, EC 1.4.1.2). Catalysed by glutamate dehydrogenase: MSMEG_4699, MSMEG_6272.
* Glyoxylate <=> 2-Hydroxy-3-oxopropanoate. 2 Glyoxylate <=> 2-Hydroxy-3-oxopropanoate + CO2 (R00013, EC 4.1.1.47). Catalysed by tartronate-semialdehyde synthase: gcl (MSMEG_5476).
* L-erythro-4-Hydroxyglutamate <=> L-1-Pyrroline-3-hydroxy-5-carboxylate. L-1-Pyrroline-3-hydroxy-5-carboxylate + NAD+ + 2 H2O <=> L-erythro-4-Hydroxyglutamate + NADH + H+ (R04444, EC 1.2.1.88). Catalysed by 1-pyrroline-5-carboxylate dehydrogenase: pruA.
* L-erythro-4-Hydroxyglutamate <=> L-1-Pyrroline-3-hydroxy-5-carboxylate. L-1-Pyrroline-3-hydroxy-5-carboxylate + NADP+ + 2 H2O <=> L-erythro-4-Hydroxyglutamate + NADPH + H+ (R04445, EC 1.2.1.88). Catalysed by 1-pyrroline-5-carboxylate dehydrogenase: pruA.
* L-erythro-4-Hydroxyglutamate <=> L-4-Hydroxyglutamate semialdehyde. L-erythro-4-Hydroxyglutamate + NADH + H+ <=> L-4-Hydroxyglutamate semialdehyde + NAD+ + H2O (R05051, EC 1.2.1.88). Catalysed by 1-pyrroline-5-carboxylate dehydrogenase: pruA.
* Glyoxylate <=> Glycolate. Glycolate + Acceptor <=> Glyoxylate + Reduced acceptor (R00476, EC 1.1.99.14). Catalysed by glycolate dehydrogenase FAD-linked subunit: MSMEG_0301, MSMEG_0374, MSMEG_5037.
* Hydroxypyruvate <=> 2-Hydroxy-3-oxopropanoate (R01394, EC 5.3.1.22). Catalysed by hydroxypyruvate isomerase: MSMEG_4653, MSMEG_5478.
* Glycine <=> L-Threonine. L-Threonine <=> Glycine + Acetaldehyde (R00751, EC 4.1.2.48). Catalysed by threonine aldolase: ltaE (MSMEG_4454).
* alpha-Aminopropiononitrile <=> Alanine. alpha-Aminopropiononitrile + 2 H2O <=> Alanine + Ammonia (R03542, EC 3.5.5.1). Catalysed by nitrilase: MSMEG_1120, MSMEG_4138, MSMEG_5373.
* gamma-Amino-gamma-cyanobutanoate <=> Glutamate. gamma-Amino-gamma-cyanobutanoate + 2 H2O <=> Glutamate + Ammonia (R01887, EC 3.5.5.1). Catalysed by nitrilase: MSMEG_1120, MSMEG_4138, MSMEG_5373.
* (S)-Lactate <=> Acetate. (S)-Lactate + Oxygen <=> Acetate + CO2 + H2O (R00319, EC 1.13.12.4). Catalysed by lactate 2-monooxygenase: MSMEG_2512, MSMEG_3962.
* Acetate <=> Acetyl-CoA. ATP + Acetate + CoA <=> ADP + Acetyl-CoA + Orthophosphate (R00229, EC 6.2.1.13). Catalysed by acetate---CoA ligase (ADP-forming): MSMEG_0666.
* Acetate <=> Acetyl adenylate. ATP + Acetate <=> Diphosphate + Acetyl adenylate (R00316, EC 6.2.1.1). Catalysed by acetyl-CoA synthetase: MSMEG_0718, MSMEG_3986, MSMEG_5650, MSMEG_6179.
* Acetyl adenylate <=> Acetyl-CoA. Acetyl adenylate + CoA <=> AMP + Acetyl-CoA (R00236, EC 6.2.1.1). Catalysed by acetyl-CoA synthetase: MSMEG_0718, MSMEG_3986, MSMEG_5650, MSMEG_6179.
* Acetaldehyde <=> Acetate. Acetaldehyde + NAD+ + H2O <=> Acetate + NADH + H+ (R00710, EC 1.2.1.3). Catalysed by aldehyde dehydrogenase (NAD+): MSMEG_0309, MSMEG_0455, MSMEG_2238, MSMEG_2552, MSMEG_2881, MSMEG_3387, MSMEG_4799, MSMEG_5859.
* Acetaldehyde <=> Acetate. Acetaldehyde + NADP+ + H2O <=> Acetate + NADPH + H+ (R00711, EC 1.2.1.-). Catalysed by aldehyde dehydrogenase: MSMEG_0900, MSMEG_1306, MSMEG_1543.
* (S)-Lactate <=> Lactoyl-CoA. Lactoyl-CoA + Propanoate <=> (S)-Lactate + Propanoyl-CoA (R01449, EC 2.8.3.1). Catalysed by propionate CoA-transferase: MSMEG_4168.
* Acetyl phosphate <=> Acetate. Acetyl phosphate + H2O <=> Acetate + Orthophosphate (R00317, EC 3.6.1.7). Catalysed by acylphosphatase: MSMEG_2422.
* Pyruvate <=> Acetate. Pyruvate + Ubiquinone + H2O <=> Acetate + Ubiquinol + CO2 (R03145, EC 1.2.5.1). Catalysed by pyruvate dehydrogenase (quinone): MSMEG_2280, MSMEG_3964, MSMEG_5826.
* L-Cysteine + [Enzyme]-cysteine <=> [Enzyme]-S-sulfanylcysteine. [Enzyme]-cysteine + L-Cysteine <=> [Enzyme]-S-sulfanylcysteine + L-Alanine (R07460, EC 2.8.1.7). Catalysed by cysteine desulfurase: iscS (MSMEG_1242), MSMEG_2357.
* 3-Sulfino-L-alanine <=> Hypotaurine. 3-Sulfino-L-alanine <=> Hypotaurine + CO2 (R02466, EC 4.1.1.15). Catalysed by glutamate decarboxylase: MSMEG_1574.
* Taurine <=> L-Cysteate. L-Cysteate <=> Taurine + CO2 (R01682, EC 4.1.1.15). Catalysed by glutamate decarboxylase: MSMEG_1574.
* Taurine <=> Sulfoacetaldehyde. Taurine + 2-Oxoglutarate <=> Sulfoacetaldehyde + L-Glutamate (R01684, EC 2.6.1.55). Catalysed by taurine---2-oxoglutarate transaminase: MSMEG_2450.
* Phosphoenolpyruvate <=> Pyruvate. Nucleoside triphosphate + Pyruvate <=> NDP + Phosphoenolpyruvate (R02320, EC 2.7.1.40). Catalysed by pyruvate kinase: pyk.
* Enolpyruvoyl-2-diphospho-5'-guanosine <=> Dehydro coenzyme F420-0. Enolpyruvoyl-2-diphospho-5'-guanosine + 7,8-Didemethyl-8-hydroxy-5-deazariboflavin <=> GMP + Dehydro coenzyme F420-0 (R12648, EC 2.7.8.28). Catalysed by LPPG:FO 2-phospho-L-lactate transferase: cofD.
* Oxaloacetate <=> L-Aspartate. L-Aspartate + H2O + Oxygen <=> Oxaloacetate + Ammonia + Hydrogen peroxide (R00357, EC 1.4.3.16). Catalysed by L-aspartate oxidase: nadB.
* Glyoxylate <=> Glycolate. Glycolate + NAD+ <=> Glyoxylate + NADH + H+ (R00717, EC 1.1.1.26). Catalysed by glyoxylate reductase: MSMEG_6299.
* 2-Oxoglutarate <=> Succinyl-CoA. 2-Oxoglutarate + CoA + NAD+ <=> Succinyl-CoA + CO2 + NADH + H+ (R08549, EC 1.2.1.105). Catalysed by dihydrolipoyl dehydrogenase: lpdA; multifunctional 2-oxoglutarate metabolism enzyme: sucA.
* D-Glutamate <=> D-Glutamine. D-Glutamine + H2O <=> D-Glutamate + Ammonia (R01579, EC 3.5.1.2). Catalysed by glutaminase: MSMEG_3818; phosphoribosylformylglycinamidine synthase subunit PurQ / glutaminase: purQ.
* 2-Methylpropanoyl-CoA <=> 2-Methylprop-2-enoyl-CoA. 2-Methylpropanoyl-CoA + Acceptor <=> 2-Methylprop-2-enoyl-CoA + Reduced acceptor (R02661, EC 1.3.8.5, 1.3.8.7). Catalysed by acyl-CoA dehydrogenase: MSMEG_0102, MSMEG_0531, MSMEG_0667, MSMEG_2070, MSMEG_2080, MSMEG_2878, MSMEG_3393, MSMEG_4076, MSMEG_4826, MSMEG_4832, MSMEG_4836, MSMEG_5491; short-chain 2-methylacyl-CoA dehydrogenase: MSMEG_4715.
* 2-Methylprop-2-enoyl-CoA <=> (S)-3-Hydroxyisobutyryl-CoA. 2-Methylprop-2-enoyl-CoA + H2O <=> (S)-3-Hydroxyisobutyryl-CoA (R04224, EC 4.2.1.17). Catalysed by enoyl-CoA hydratase: MSMEG_1048, MSMEG_2328, MSMEG_3139, MSMEG_4709, MSMEG_5277; 3-hydroxyacyl-CoA dehydrogenase / enoyl-CoA hydratase / 3-hydroxybutyryl-CoA epimerase: MSMEG_5720.
* (S)-3-Hydroxyisobutyrate <=> (S)-Methylmalonate semialdehyde. (S)-3-Hydroxyisobutyrate + NAD+ <=> (S)-Methylmalonate semialdehyde + NADH + H+ (R05066, EC 1.1.1.31). Catalysed by 3-hydroxyisobutyrate dehydrogenase: mmsB (MSMEG_1496), MSMEG_5463.
* (S)-Methylmalonate semialdehyde <=> Propanoyl-CoA. (S)-Methylmalonate semialdehyde + CoA + NAD+ <=> Propanoyl-CoA + CO2 + NADH + H+ (R00935, EC 1.2.1.27). Catalysed by malonate-semialdehyde dehydrogenase (acetylating) / methylmalonate-semialdehyde dehydrogenase: mmsA.
* (S)-Methylmalonate semialdehyde <=> Methylmalonate. (S)-Methylmalonate semialdehyde + NAD+ + H2O <=> Methylmalonate + NADH + H+ (R03869, EC 1.2.1.3). Catalysed by aldehyde dehydrogenase (NAD+): MSMEG_0309, MSMEG_0455, MSMEG_2238, MSMEG_2552, MSMEG_2881, MSMEG_3387, MSMEG_4799, MSMEG_5859.
* (S)-Methylmalonate semialdehyde <=> L-3-Aminoisobutanoate. L-3-Aminoisobutanoate + 2-Oxoglutarate <=> (S)-Methylmalonate semialdehyde + L-Glutamate (R04188, EC 2.6.1.22). Catalysed by 4-aminobutyrate aminotransferase / (S)-3-amino-2-methylpropionate transaminase / 5-aminovalerate transaminase: gabT.
* 2-Methylpropanoyl-CoA <=> [Dihydrolipoyllysine-residue (2-methylpropanoyl)transferase] S-(2-methylpropanoyl)dihydrolipoyllysine. 2-Methylpropanoyl-CoA + Enzyme N6-(dihydrolipoyl)lysine <=> CoA + [Dihydrolipoyllysine-residue (2-methylpropanoyl)transferase] S-(2-methylpropanoyl)dihydrolipoyllysine (R02662, EC 2.3.1.168). Catalysed by 2-oxoisovalerate dehydrogenase E2 component (dihydrolipoyl transacylase): MSMEG_4710.
* L-Phenylalanine <=> 2-Phenylacetamide. L-Phenylalanine + Oxygen <=> 2-Phenylacetamide + CO2 (R00698, EC 1.11.1.21). Catalysed by catalase-peroxidase: katG (MSMEG_3461), katG (MSMEG_3729), katG (MSMEG_6384).
* Mandelonitrile <=> Prunasin. Prunasin + H2O <=> Mandelonitrile + D-Glucose (R02558, EC 3.2.1.21). Catalysed by beta-glucosidase: MSMEG_2556; beta-glucosidase: MSMEG_5142.
* Prunasin <=> Amygdalin. Prunasin + D-Glucose <=> Amygdalin + H2O (R02985, EC 3.2.1.21). Catalysed by beta-glucosidase: MSMEG_2556; beta-glucosidase: MSMEG_5142.
* Quercetin <=> Isoquercitrin. Isoquercitrin + H2O <=> Quercetin + beta-D-Glucose (R13065, EC 3.2.1.21). Catalysed by beta-glucosidase: MSMEG_2556; beta-glucosidase: MSMEG_5142.
* 4-Coumaryl alcohol <=> p-Hydroxyphenyl lignin (R04007, EC 1.11.1.21). Catalysed by catalase-peroxidase: katG.
* Coniferyl alcohol <=> Guaiacyl lignin (R02596, EC 1.11.1.21). Catalysed by catalase-peroxidase: katG.
* Sinapyl alcohol <=> Syringyl lignin (R03919, EC 1.11.1.21). Catalysed by catalase-peroxidase: katG.
* Itaconate <=> Itaconyl-CoA. ATP + Itaconate + CoA <=> ADP + Orthophosphate + Itaconyl-CoA (R02404, EC 6.2.1.5). Catalysed by succinyl-CoA synthetase alpha subunit: sucD; succinyl-CoA synthetase beta subunit: sucC.
* D-Ribulose 5-phosphate <=> D-Ribulose. ATP + D-Ribulose <=> ADP + D-Ribulose 5-phosphate (R01526, EC 2.7.1.16). Catalysed by L-ribulokinase: araB (MSMEG_1713).
* GTP <=> Guanosine 3'-diphosphate 5'-triphosphate. ATP + GTP <=> AMP + Guanosine 3'-diphosphate 5'-triphosphate (R00429, EC 2.7.6.5). Catalysed by GTP diphosphokinase / guanosine-3',5'-bis(diphosphate) 3'-diphosphatase: relA (MSMEG_2965).
* Guanosine 3',5'-bis(diphosphate) <=> GDP. Guanosine 3',5'-bis(diphosphate) + H2O <=> GDP + Diphosphate (R00336, EC 3.1.7.2). Catalysed by GTP diphosphokinase / guanosine-3',5'-bis(diphosphate) 3'-diphosphatase: relA.
* GDP <=> GTP. GTP + Pyruvate <=> GDP + Phosphoenolpyruvate (R00430, EC 2.7.1.40). Catalysed by pyruvate kinase: pyk.
* Guanine <=> GMP. GMP + Diphosphate <=> Guanine + 5-Phospho-alpha-D-ribose 1-diphosphate (R01229, EC 2.4.2.8). Catalysed by hypoxanthine phosphoribosyltransferase: hpt (MSMEG_6110).
* Xanthine <=> Xanthosine 5'-phosphate. Xanthosine 5'-phosphate + Diphosphate <=> Xanthine + 5-Phospho-alpha-D-ribose 1-diphosphate (R02142, EC 2.4.2.8). Catalysed by hypoxanthine phosphoribosyltransferase: hpt.
* Xanthosine 5'-phosphate <=> Xanthosine. Xanthosine 5'-phosphate + H2O <=> Xanthosine + Orthophosphate (R02719, EC 3.1.3.5). Catalysed by 5'/3'-nucleotidase: surE.
* dGTP <=> dGMP. dGTP + H2O <=> dGMP + Diphosphate (R01855, EC 3.6.1.-). Catalysed by XTP/dITP diphosphohydrolase: rdgB (MSMEG_4899).
* Deoxyguanosine <=> dGMP. dGMP + H2O <=> Deoxyguanosine + Orthophosphate (R01968, EC 3.1.3.5). Catalysed by 5'/3'-nucleotidase: surE.
* Dihydrofolate <=> Folate. Dihydrofolate + NAD+ <=> Folate + NADH + H+ (R02235, EC 1.5.1.3). Catalysed by dihydrofolate reductase: folA.
* Folate <=> Tetrahydrofolate. Tetrahydrofolate + 2 NAD+ <=> Folate + 2 NADH + 2 H+ (R00937, EC 1.5.1.3). Catalysed by dihydrofolate reductase: folA.
* Tetrahydrofolate <=> 10-Formyltetrahydrofolate. 10-Formyltetrahydrofolate + H2O <=> Formate + Tetrahydrofolate (R00944, EC 3.5.1.10). Catalysed by formyltetrahydrofolate deformylase: purU (MSMEG_2200).
* Tetrahydrofolate <=> 5,10-Methenyltetrahydrofolate. 5'-Phosphoribosylglycinamide + 5,10-Methenyltetrahydrofolate + H2O <=> 5'-Phosphoribosyl-N-formylglycinamide + Tetrahydrofolate (R04326, EC 2.1.2.2). Catalysed by phosphoribosylglycinamide formyltransferase 1: purN.
* Folate <=> Tetrahydrofolate. Tetrahydrofolate + 2 NADP+ <=> Folate + 2 NADPH + 2 H+ (R00940, EC 1.5.1.3). Catalysed by dihydrofolate reductase: folA.
